Steroid biosynthesis in Homo sapiens
Subsystem of Block_7_Print_Model (tkn-tub/bioelectrodynamics), a genome-scale metabolic model of Homo sapiens. It holds 4 reactions and 5 genes.
The model file names no subsystems; reactions are grouped by the subsystem or pathway that their identifiers have in BiGG, VMH, KEGG or MetaCyc, so a group may be only a fragment of its pathway.

- ATP + (R)-Mevalonate → (R)-5-Phosphonatomevalonate + ADP + H+ in the peroxisome. Mevalonate Kinase (ATP) (EC 2.7.1.36), encoded by MVK.
- (R)-5-Phosphonatomevalonate + ATP → (R)-5-Diphosphomevalonate + ADP in the peroxisome. Phosphomevalonate Kinase (EC 2.7.4.2), encoded by PMVK.
- (R)-5-Diphosphomevalonate + ATP → ADP + CO2 + Isopentenyl Diphosphate + Orthophosphate in the peroxisome. Diphosphomevalonate Decarboxylase (EC 4.1.1.33), encoded by MVD.
- Isopentenyl Diphosphate → Dimethylallyl Diphosphate in the peroxisome. Isopentenyl-Diphosphate D-Isomerase (EC 5.3.3.2), encoded by IDI1 or IDI2.

Genes: MVD, IDI1, IDI2, MVK, PMVK